# Metabolic pathways - Sinorhizobium kummerowiae (part 8 of 9)
KEGG pathway skm01100
Organism: Sinorhizobium kummerowiae (Prokaryotes > Bacteria > Alphaproteobacteria > Sinorhizobium)
Derived from the reference map by orthology, which does not show that the pathway is active here.

Further reactions:
- Nicotinate D-ribonucleotide <=> Nicotinate D-ribonucleoside. Nicotinate D-ribonucleotide + H2O <=> Nicotinate D-ribonucleoside + Orthophosphate (R03346, EC 3.1.3.5). Catalysed by 5'/3'-nucleotidase: surE; 5'-nucleotidase / UDP-sugar diphosphatase: PZL22_003106.
- Nicotinate D-ribonucleoside <=> Nicotinate. Nicotinate D-ribonucleoside + Orthophosphate <=> Nicotinate + alpha-D-Ribose 1-phosphate + H+ (R02295, EC 2.4.2.1). Catalysed by purine-nucleoside phosphorylase: PZL22_003744.
- NAD+ <=> NADP+. ATP + NAD+ <=> ADP + NADP+ (R00104, EC 2.7.1.23). Catalysed by NAD+ kinase: PZL22_001488, PZL22_006023.
- NAD+ <=> NADP+. NADPH + NAD+ <=> NADP+ + NADH (R00112, EC 1.6.1.1). Catalysed by NAD(P) transhydrogenase: sthA (PZL22_001982).
- NAD+ <=> NADP+. NADPH + NAD+ + H+ <=> NADP+ + NADH + H+ (R13176, EC 7.1.1.1). Catalysed by proton-translocating NAD(P)+ transhydrogenase subunit alpha: PZL22_003177, PZL22_003178; proton-translocating NAD(P)+ transhydrogenase subunit beta: PZL22_003176.
- dGDP <=> dGTP. dGTP + Pyruvate <=> dGDP + Phosphoenolpyruvate (R01858, EC 2.7.1.40). Catalysed by pyruvate kinase: pyk.
- dGDP <=> dGMP. ATP + dGMP <=> ADP + dGDP (R02090, EC 2.7.4.8). Catalysed by guanylate kinase: gmk.
- dCDP <=> dCMP. ATP + dCMP <=> ADP + dCDP (R01665, EC 2.7.4.25). Catalysed by CMP/dCMP kinase: cmk.
- Links Enzyme N6-(lipoyl)lysine + 4-Methyl-2-oxopentanoate and [Dihydrolipoyllysine-residue (2-methylpropanoyl)transferase] S-(3-methylbutanoyl)dihydrolipoyllysine. 4-Methyl-2-oxopentanoate + Enzyme N6-(lipoyl)lysine <=> [Dihydrolipoyllysine-residue (2-methylpropanoyl)transferase] S-(3-methylbutanoyl)dihydrolipoyllysine + CO2 (R01702, EC 1.2.4.4). Catalysed by 2-oxoisovalerate dehydrogenase E1 component subunit alpha: PZL22_003249; 2-oxoisovalerate dehydrogenase E1 component subunit beta: PZL22_003250; 2-oxoisovalerate dehydrogenase E1 component: PZL22_000798.
- L-Alanine <=> Pyruvate. L-Alanine + NAD+ + H2O <=> Pyruvate + Ammonia + NADH + H+ (R00396, EC 1.4.1.1). Catalysed by alanine dehydrogenase: ald (PZL22_001795).
- L-Alanine <=> L-Aspartate. L-Aspartate <=> L-Alanine + CO2 (R00397, EC 4.1.1.12). Catalysed by aspartate 4-decarboxylase: PZL22_006251.
- L-Alanine <=> D-Alanine (R00401, EC 5.1.1.1). Catalysed by alanine racemase: alr (PZL22_004745).
- 2,3-Dihydroxytoluene <=> 2-Hydroxy-6-keto-2,4-heptadienoate. 2,3-Dihydroxytoluene + Oxygen <=> 2-Hydroxy-6-keto-2,4-heptadienoate (R04089, EC 1.13.11.2). Catalysed by catechol 2,3-dioxygenase: PZL22_004602.
- Formate <=> CO2. Formate + NAD+ <=> H+ + CO2 + NADH (R00519, EC 1.17.1.9). Catalysed by formate dehydrogenase: PZL22_005481, PZL22_005845; formate dehydrogenase major subunit: fdhF (PZL22_003330), fdnG (PZL22_005637); formate dehydrogenase iron-sulfur subunit: PZL22_003331, fdxH (PZL22_005638); formate dehydrogenase subunit delta: PZL22_003328; formate dehydrogenase subunit gamma: PZL22_003332, PZL22_005639.
- L-Citrulline <=> L-Arginine. L-Arginine + H2O <=> L-Citrulline + Ammonia (R00552, EC 3.5.3.6). Catalysed by arginine deiminase: arcA (PZL22_005126), arcA (PZL22_005965).
- 4-Guanidinobutanamide <=> 4-Guanidinobutanoate. 4-Guanidinobutanamide + H2O <=> 4-Guanidinobutanoate + Ammonia (R03180, EC 3.5.1.4). Catalysed by amidase: PZL22_004953, PZL22_005619.
- D-Arginine <=> 5-Guanidino-2-oxopentanoate. D-Arginine + 2-Oxo acid <=> 5-Guanidino-2-oxopentanoate + D-Amino acid (R02924, EC 2.6.1.21). Catalysed by D-alanine transaminase: PZL22_001624, PZL22_005685.
- L-Arginine <=> 5-Guanidino-2-oxopentanoate. L-Arginine + Pyruvate <=> 5-Guanidino-2-oxopentanoate + L-Alanine (R08197, EC 2.6.1.84). Catalysed by arginine:pyruvate transaminase: PZL22_004170.
- Indole <=> L-Tryptophan. L-Serine + Indole <=> L-Tryptophan + H2O (R00674, EC 4.2.1.20). Catalysed by tryptophan synthase alpha chain: trpA; tryptophan synthase beta chain: trpB.
- 3-Dehydroshikimate <=> Shikimate. Shikimate + NAD+ <=> 3-Dehydroshikimate + NADH + H+ (R06847, EC 1.1.1.24). Catalysed by quinate/shikimate dehydrogenase (NAD+): PZL22_000815.
- Pyridoxal phosphate <=> Pyridoxamine phosphate. Pyridoxamine phosphate + H2O + Oxygen <=> Pyridoxal phosphate + Ammonia + Hydrogen peroxide (R00277, EC 1.4.3.5). Catalysed by pyridoxamine 5'-phosphate oxidase: pdxH.
- Pyridoxamine phosphate <=> Pyridoxamine. ATP + Pyridoxamine <=> ADP + Pyridoxamine phosphate (R02493, EC 2.7.1.35). Catalysed by pyridoxine kinase: pdxY.
- D-Gluconic acid <=> D-Glucono-1,5-lactone. D-Glucono-1,5-lactone + H2O <=> D-Gluconic acid (R01519, EC 3.1.1.17). Catalysed by gluconolactonase: PZL22_001211, PZL22_005751.
- D-Glucono-1,5-lactone <=> D-Glucose. D-Glucose + Ubiquinone <=> D-Glucono-1,5-lactone + Ubiquinol (R06620, EC 1.1.5.2). Catalysed by quinoprotein glucose dehydrogenase: PZL22_004598.
- D-Gluconic acid <=> 6-Phospho-D-gluconate. ATP + D-Gluconic acid <=> ADP + 6-Phospho-D-gluconate (R01737, EC 2.7.1.12). Catalysed by gluconokinase: PZL22_001367, PZL22_005866.
- 2-Dehydro-3-deoxy-D-gluconate <=> (4S)-4,6-Dihydroxy-2,5-dioxohexanoate. 2-Dehydro-3-deoxy-D-gluconate + NAD+ <=> (4S)-4,6-Dihydroxy-2,5-dioxohexanoate + NADH + H+ (R01542, EC 1.1.1.127). Catalysed by 2-dehydro-3-deoxy-D-gluconate 5-dehydrogenase: kduD (PZL22_000179).
- O-Phospho-L-serine <=> L-Cysteine. O-Phospho-L-serine + Hydrogen sulfide <=> L-Cysteine + Orthophosphate (R07274, EC 2.5.1.47). Catalysed by cysteine synthase: PZL22_001790, cysK.
- Thymine <=> Thymidine. Thymidine + Orthophosphate <=> Thymine + 2-Deoxy-D-ribose 1-phosphate (R01570, EC 2.4.2.4). Catalysed by thymidine phosphorylase: deoA (PZL22_003745).
- Thymidine <=> dTMP. ATP + Thymidine <=> ADP + dTMP (R01567, EC 2.7.1.21). Catalysed by thymidine kinase: PZL22_002729.
- dTTP <=> dTMP. dTTP + H2O <=> dTMP + Diphosphate (R11323, EC 3.6.1.9, 3.6.1.-). Catalysed by nucleoside triphosphate diphosphatase: mazG; nucleoside triphosphate pyrophosphatase: PZL22_003612, PZL22_004202.
- Thymidine <=> dTMP. dTMP + H2O <=> Thymidine + Orthophosphate (R01569, EC 3.1.3.5, 3.1.3.89). Catalysed by 5'/3'-nucleotidase: surE; 5'-nucleotidase: PZL22_004721; 5'-nucleotidase / UDP-sugar diphosphatase: PZL22_003106.
- 3-Hydroxypimeloyl-CoA <=> 3-Oxopimeloyl-CoA. 3-Hydroxypimeloyl-CoA + NAD+ <=> 3-Oxopimeloyl-CoA + NADH + H+ (R05305, EC 1.1.1.35). Catalysed by 3-hydroxyacyl-CoA dehydrogenase / enoyl-CoA hydratase / 3-hydroxybutyryl-CoA epimerase: PZL22_004137; 3-hydroxyacyl-CoA dehydrogenase: PZL22_000755.
- Biotin <=> Biotinyl-5'-AMP. ATP + Biotin <=> Diphosphate + Biotinyl-5'-AMP (R01074, EC 6.3.4.15). Catalysed by BirA family transcriptional regulator, biotin operon repressor / biotin---[acetyl-CoA-carboxylase] ligase: PZL22_001439.
- Biotinyl-5'-AMP <=> Holo-[carboxylase]. Biotinyl-5'-AMP + Apo-[carboxylase] <=> AMP + Holo-[carboxylase] (R05145, EC 6.3.4.15). Catalysed by BirA family transcriptional regulator, biotin operon repressor / biotin---[acetyl-CoA-carboxylase] ligase: PZL22_001439.
- (S)-Allantoin <=> (R)(-)-Allantoin (R03925, EC 5.1.99.3). Catalysed by allantoin racemase: PZL22_002898, PZL22_005107.
- (S)-Ureidoglycine <=> (S)-Ureidoglycolate. (S)-Ureidoglycine + H2O <=> (S)-Ureidoglycolate + Ammonia (R05554, EC 3.5.3.26). Catalysed by (S)-ureidoglycine aminohydrolase: PZL22_000604.
- (S)-Ureidoglycolate <=> Urea. (S)-Ureidoglycolate <=> Glyoxylate + Urea (R00776, EC 4.3.2.3). Catalysed by ureidoglycolate lyase: PZL22_000388, PZL22_000596.
- Urea <=> HCO3-. Urea + 2 H2O <=> HCO3- + 2 Ammonia (R13420, EC 3.5.1.5). Catalysed by urease subunit alpha: ureC (PZL22_002803); urease subunit beta: PZL22_002806; urease subunit gamma: PZL22_002808.
- HCO3- <=> CO2. HCO3- + H+ <=> CO2 + H2O (R10092, EC 4.2.1.1). Catalysed by carbonic anhydrase: PZL22_003587; carbonic anhydrase: PZL22_005478, PZL22_005662.
- Starch <=> Dextrin. Starch <=> Dextrin + Maltose (R02112, EC 3.2.1.1). Catalysed by maltose alpha-D-glucosyltransferase / alpha-amylase: PZL22_000875.
- Maltodextrin <=> Maltose. Maltodextrin + H2O <=> Maltose (R11262, EC 3.2.1.1). Catalysed by maltose alpha-D-glucosyltransferase / alpha-amylase: PZL22_000875.
- Maltose <=> D-Glucose. Maltose + H2O <=> 2 D-Glucose (R00028, EC 3.2.1.20). Catalysed by alpha-glucosidase: PZL22_002738, PZL22_004287.
- Maltose <=> alpha,alpha-Trehalose (R01557, EC 5.4.99.16). Catalysed by maltose alpha-D-glucosyltransferase / alpha-amylase: PZL22_000875.
- 4a-Hydroxytetrahydrobiopterin <=> Dihydrobiopterin. 4a-Hydroxytetrahydrobiopterin <=> Dihydrobiopterin + H2O (R04734, EC 4.2.1.96). Catalysed by 4a-hydroxytetrahydrobiopterin dehydratase: PZL22_003489.
- Tetrahydrobiopterin <=> 7,8-Dihydrobiopterin. Tetrahydrobiopterin + NADP+ <=> 7,8-Dihydrobiopterin + NADPH + H+ (R11765, EC 1.5.1.3). Catalysed by dihydrofolate reductase: PZL22_002459.
- L-Ornithine <=> L-Proline. L-Ornithine <=> L-Proline + Ammonia (R00671, EC 4.3.1.12). Catalysed by ornithine cyclodeaminase: PZL22_000539.
- Naringenin <=> Naringenin 7-O-beta-D-glucoside. Naringenin 7-O-beta-D-glucoside + H2O <=> Naringenin + beta-D-Glucose (R13081, EC 3.2.1.21). Catalysed by beta-glucosidase: PZL22_003207.
- N-Acetylneuraminate <=> N-Acetyl-D-mannosamine. N-Acetylneuraminate <=> N-Acetyl-D-mannosamine + Pyruvate (R01811, EC 4.1.3.3). Catalysed by N-acetylneuraminate lyase: PZL22_001069.
- (2R)-3-Sulfolactate <=> 3-Sulfopyruvate. (2R)-3-Sulfolactate + NADP+ <=> 3-Sulfopyruvate + NADPH + H+ (R07137, EC 1.1.1.338). Catalysed by (2R)-3-sulfolactate dehydrogenase (NADP+): PZL22_004997.
- (S)-4-Hydroxymandelonitrile <=> Dhurrin. Dhurrin + H2O <=> (S)-4-Hydroxymandelonitrile + beta-D-Glucose (R10035, EC 3.2.1.21). Catalysed by beta-glucosidase: PZL22_003207.
- Reduced FMN <=> FMN. Reduced FMN + NADP+ <=> FMN + NADPH + H+ (R05706, EC 1.5.1.38). Catalysed by FMN reductase: msuE.
- Reduced FMN <=> Dimethylbenzimidazole. Reduced FMN + Oxygen <=> Dimethylbenzimidazole + D-Erythrose 4-phosphate + H2O (R09083, EC 1.13.11.79). Catalysed by 5,6-dimethylbenzimidazole synthase: bluB (PZL22_002097).
- Reduced FMN <=> Prenylated FMNH2. Dimethylallyl phosphate + Reduced FMN <=> Prenylated FMNH2 + Orthophosphate (R11225, EC 2.5.1.129). Catalysed by flavin prenyltransferase: PZL22_000912.
- Formaldehyde <=> S-(Hydroxymethyl)glutathione. Glutathione + Formaldehyde <=> S-(Hydroxymethyl)glutathione (R06982, EC 4.4.1.22). Catalysed by S-(hydroxymethyl)glutathione synthase: gfa (PZL22_000964).
- S-(Hydroxymethyl)glutathione <=> S-Formylglutathione. S-(Hydroxymethyl)glutathione + NAD+ <=> S-Formylglutathione + NADH + H+ (R06983, EC 1.1.1.284). Catalysed by S-(hydroxymethyl)glutathione dehydrogenase / alcohol dehydrogenase: PZL22_000948, PZL22_001553.
- S-Formylglutathione <=> Formate. S-Formylglutathione + H2O <=> Formate + Glutathione (R00527, EC 3.1.2.12). Catalysed by S-formylglutathione hydrolase: fghA (PZL22_000949), fghA (PZL22_001550).
- Methylamine <=> N-Methyl-L-glutamate. Methylamine + L-Glutamate <=> Ammonia + N-Methyl-L-glutamate (R01586, EC 2.1.1.21). Catalysed by methylamine---glutamate N-methyltransferase subunit A: PZL22_003702; methylamine---glutamate N-methyltransferase subunit B: PZL22_003703; methylamine---glutamate N-methyltransferase subunit C: PZL22_003704.
- N-Methyl-L-glutamate <=> Formaldehyde. N-Methyl-L-glutamate + Acceptor + H2O <=> L-Glutamate + Formaldehyde + Reduced acceptor (R00609, EC 1.5.99.5). Catalysed by methylglutamate dehydrogenase subunit A: PZL22_003700; methylglutamate dehydrogenase subunit B: PZL22_003699; methylglutamate dehydrogenase subunit C: PZL22_003698; methylglutamate dehydrogenase subunit D: PZL22_003697.
- Dimethylamine <=> Methylamine. Dimethylamine + H2O + Electron-transferring flavoprotein <=> Methylamine + Formaldehyde + Reduced electron-transferring flavoprotein (R01588, EC 1.5.8.1). Catalysed by dimethylamine/trimethylamine dehydrogenase: PZL22_005785.
- Trimethylamine <=> Dimethylamine. Trimethylamine + H2O + Electron-transferring flavoprotein <=> Dimethylamine + Formaldehyde + Reduced electron-transferring flavoprotein (R02511, EC 1.5.8.2). Catalysed by dimethylamine/trimethylamine dehydrogenase: PZL22_005785.
- Trimethylamine <=> Trimethylamine N-oxide. Trimethylamine + NADPH + H+ + Oxygen <=> Trimethylamine N-oxide + NADP+ + H2O (R05623, EC 1.14.13.148). Catalysed by trimethylamine monooxygenase: PZL22_003718.
- D-Galacturonate <=> D-Galactaro-1,5-lactone. D-Galacturonate + NAD+ <=> D-Galactaro-1,5-lactone + NADH + H+ (R10841, EC 1.1.1.203). Catalysed by uronate dehydrogenase: PZL22_003722.
- Molybdoenzyme molybdenum cofactor <=> Guanylyl molybdenum cofactor. Molybdoenzyme molybdenum cofactor + GTP <=> Guanylyl molybdenum cofactor + Diphosphate (R11581, EC 2.7.7.77). Catalysed by molybdenum cofactor guanylyltransferase: mobA (PZL22_002121).
- Molybdoenzyme molybdenum cofactor <=> Cytidylyl molybdenum cofactor. Molybdoenzyme molybdenum cofactor + CTP <=> Cytidylyl molybdenum cofactor + Diphosphate (R11582, EC 2.7.7.76). Catalysed by molybdenum cofactor cytidylyltransferase: PZL22_002001.
- 5-Oxoproline <=> L-Glutamate. ATP + 5-Oxoproline + 2 H2O <=> ADP + Orthophosphate + L-Glutamate (R00251, EC 3.5.2.9). Catalysed by 5-oxoprolinase (ATP-hydrolysing): PZL22_000801.
- Propanoate <=> Propanoyl-CoA. ATP + Propanoate + CoA <=> AMP + Diphosphate + Propanoyl-CoA (R00925, EC 6.2.1.1, 6.2.1.17). Catalysed by acetyl-CoA synthetase: PZL22_002932, acs; propionyl-CoA synthetase: PZL22_003598.
- Propanoate <=> Propanoyl-CoA. Acetyl-CoA + Propanoate <=> Acetate + Propanoyl-CoA (R00928, EC 2.8.3.1). Catalysed by propionate CoA-transferase: PZL22_003574, PZL22_004969.
- Propanoate <=> Propanoyl phosphate. ATP + Propanoate <=> ADP + Propanoyl phosphate (R01353, EC 2.7.2.1). Catalysed by acetate kinase: PZL22_000109.
- D-Tagatose 6-phosphate <=> D-Fructose 6-phosphate (R11623, EC 5.1.3.40). Catalysed by D-tagatose 6-phosphate 4-epimerase: PZL22_000203.
- myo-Inositol 4-phosphate <=> myo-Inositol. myo-Inositol 4-phosphate + H2O <=> myo-Inositol + Orthophosphate (R01186, EC 3.1.3.25). Catalysed by myo-inositol-1(or 4)-monophosphatase: PZL22_000927, PZL22_000936, PZL22_001126, PZL22_003082, PZL22_004418, PZL22_005549.
- Glycerone <=> Glycerone phosphate. Phosphoenolpyruvate + Glycerone <=> Pyruvate + Glycerone phosphate (R01012, EC 2.7.1.121). Catalysed by phosphoenolpyruvate---glycerone phosphotransferase subunit DhaK: PZL22_001075, PZL22_001077; phosphoenolpyruvate---glycerone phosphotransferase subunit DhaL: dhaL (PZL22_001074), dhaL (PZL22_001076).
- 4-Aminobutyraldehyde <=> 4-Aminobutanoate. 4-Aminobutyraldehyde + NADP+ + H2O <=> 4-Aminobutanoate + NADPH + H+ (R01986, EC 1.2.1.3). Catalysed by aldehyde dehydrogenase (NAD+): PZL22_000065, PZL22_002839, PZL22_005228, PZL22_005628.
- 4-Aminobutyraldehyde <=> 4-Aminobutanoate. 4-Aminobutyraldehyde + NAD+ + H2O <=> 4-Aminobutanoate + NADH + H+ (R02549, EC 1.2.1.19, 1.2.1.3). Catalysed by aldehyde dehydrogenase (NAD+): PZL22_000065, PZL22_002839, PZL22_005228, PZL22_005628; aminobutyraldehyde dehydrogenase: PZL22_002603.
- Carboxyspermidine <=> Spermidine. Carboxyspermidine <=> Spermidine + CO2 (R09081, EC 4.1.1.96). Catalysed by carboxynorspermidine decarboxylase: nspC.
- 5-Hydroxy-N-formylkynurenine <=> 5-Hydroxykynurenine. 5-Hydroxy-N-formylkynurenine + H2O <=> 5-Hydroxykynurenine + Formate (R04911, EC 3.5.1.9). Catalysed by arylformamidase: PZL22_005786.
- 3,4-Dihydroxymandelaldehyde <=> 3,4-Dihydroxyphenylethyleneglycol. 3,4-Dihydroxyphenylethyleneglycol + NAD+ <=> 3,4-Dihydroxymandelaldehyde + NADH + H+ (R04880, EC 1.1.1.1). Catalysed by alcohol dehydrogenase: PZL22_004587; S-(hydroxymethyl)glutathione dehydrogenase / alcohol dehydrogenase: PZL22_000948, PZL22_001553.
- Creatinine <=> Creatine. Creatinine + H2O <=> Creatine (R01884, EC 3.5.2.10). Catalysed by creatinine amidohydrolase: PZL22_003185.
- Creatinine <=> N-Methylhydantoin. Creatinine + H2O <=> N-Methylhydantoin + Ammonia (R02922, EC 3.5.4.21). Catalysed by cytosine/creatinine deaminase: PZL22_000905, PZL22_005623.
- L-Glutamate 5-semialdehyde <=> L-Glutamate. L-Glutamate 5-semialdehyde + NAD+ + H2O <=> L-Glutamate + NADH + H+ (R00245, EC 1.2.1.88). Catalysed by RHH-type transcriptional regulator, proline utilization regulon repressor / proline dehydrogenase / delta 1-pyrroline-5-carboxylate dehydrogenase: putA.
- 3'-Phosphoadenylyl sulfate <=> Adenylyl sulfate. 3'-Phosphoadenylyl sulfate + H2O <=> Adenylyl sulfate + Orthophosphate (R00508, EC 3.1.3.7). Catalysed by 3'(2'), 5'-bisphosphate nucleotidase: cysQ (PZL22_001397), cysQ (PZL22_002821).
- Parapyruvate <=> Pyruvate. Parapyruvate <=> 2 Pyruvate (R00008, EC 4.1.3.17). Catalysed by 4-hydroxy-4-methyl-2-oxoglutarate aldolase: PZL22_002018.
- Galactitol <=> D-Tagatose. Galactitol + NAD+ <=> D-Tagatose + NADH + H+ (R02928, EC 1.1.1.16). Catalysed by galactitol 2-dehydrogenase / sorbitol dehydrogenase: PZL22_002774.
- D-Tagatose <=> D-Tagatose 6-phosphate. ATP + D-Tagatose <=> ADP + D-Tagatose 6-phosphate (R02927, EC 2.7.1.101). Catalysed by tagatose kinase: PZL22_000204.
- D-Galactose <=> D-Galactono-1,4-lactone. D-Galactose + NAD+ <=> D-Galactono-1,4-lactone + NADH + H+ (R01094, EC 1.1.1.48). Catalysed by D-galactose 1-dehydrogenase: PZL22_004775; galactose dehydrogenase: PZL22_004435.
- D-Galactose <=> D-Galactono-1,4-lactone. D-Galactose + NADP+ <=> D-Galactono-1,4-lactone + NADPH + H+ (R01097, EC 1.1.1.120, 1.1.1.48). Catalysed by D-galactose 1-dehydrogenase: PZL22_004775; galactose dehydrogenase: PZL22_004435.
- D-Galactose <=> D-Tagatose (R13545, EC 5.3.1.4). Catalysed by L-arabinose isomerase: PZL22_000467.
- Arabinan <=> L-Arabinose. Arabinan + H2O <=> Arabinan + L-Arabinose (R01762, EC 3.2.1.55). Catalysed by alpha-L-arabinofuranosidase: PZL22_000286.
- Lactose <=> alpha-D-Glucose + D-Galactose. Lactose + H2O <=> alpha-D-Glucose + D-Galactose (R01678, EC 3.2.1.23). Catalysed by beta-galactosidase: PZL22_000779.
- Raffinose <=> Sucrose. Raffinose + H2O <=> D-Galactose + Sucrose (R01103, EC 3.2.1.22). Catalysed by alpha-galactosidase: PZL22_000766, PZL22_000771.
- Melibiose <=> D-Glucose. Melibiose + H2O <=> D-Galactose + D-Glucose (R01101, EC 3.2.1.22). Catalysed by alpha-galactosidase: PZL22_000766, PZL22_000771.
- D-Gal alpha 1->6D-Gal alpha 1->6D-Glucose <=> D-Galactose. D-Gal alpha 1->6D-Gal alpha 1->6D-Glucose + H2O <=> D-Galactose + Melibiose (R05549, EC 3.2.1.22). Catalysed by alpha-galactosidase: PZL22_000766, PZL22_000771.
- Raffinose <=> Stachyose. Stachyose + H2O <=> Raffinose + D-Galactose (R03634, EC 3.2.1.22). Catalysed by alpha-galactosidase: PZL22_000766, PZL22_000771.
- sn-Glycerol 3-phosphate <=> Glycerone phosphate. sn-Glycerol 3-phosphate + NAD+ <=> Glycerone phosphate + NADH + H+ (R00842, EC 1.1.1.94). Catalysed by glycerol-3-phosphate dehydrogenase (NAD(P)+): PZL22_003108, PZL22_003399.
- sn-Glycerol 3-phosphate <=> Glycerone phosphate. sn-Glycerol 3-phosphate + NADP+ <=> Glycerone phosphate + NADPH + H+ (R00844, EC 1.1.1.94). Catalysed by glycerol-3-phosphate dehydrogenase (NAD(P)+): PZL22_003108, PZL22_003399.
- sn-Glycerol 3-phosphate <=> Glycerol. ATP + Glycerol <=> ADP + sn-Glycerol 3-phosphate (R00847, EC 2.7.1.30). Catalysed by glycerol kinase: glpK (PZL22_000378).
- sn-Glycerol 3-phosphate <=> Glycerone phosphate. sn-Glycerol 3-phosphate + FAD <=> Glycerone phosphate + FADH2 (R00848, EC 1.1.5.3). Catalysed by glycerol-3-phosphate dehydrogenase: PZL22_001258, glpD (PZL22_003115), glpD (PZL22_003336).
- sn-Glycerol 3-phosphate <=> 1-Acyl-sn-glycerol 3-phosphate. Acyl phosphate + sn-Glycerol 3-phosphate <=> 1-Acyl-sn-glycerol 3-phosphate + Orthophosphate (R12241, EC 2.3.1.275). Catalysed by acyl phosphate:glycerol-3-phosphate acyltransferase: plsY (PZL22_001460).
- 1,2-Diacyl-sn-glycerol <=> Phosphatidate. ATP + 1,2-Diacyl-sn-glycerol <=> ADP + Phosphatidate (R02240, EC 2.7.1.107). Catalysed by diacylglycerol kinase (ATP): PZL22_002137.
- N-Acetyl-D-glucosamine 6-phosphate <=> D-Glucosamine 6-phosphate. N-Acetyl-D-glucosamine 6-phosphate + H2O <=> D-Glucosamine 6-phosphate + Acetate (R02059, EC 3.5.1.25). Catalysed by N-acetylglucosamine-6-phosphate deacetylase: nagA (PZL22_003814).
- N-Acetyl-D-glucosamine 6-phosphate <=> N-Acetylmuramic acid 6-phosphate. (R)-Lactate + N-Acetyl-D-glucosamine 6-phosphate <=> N-Acetylmuramic acid 6-phosphate + H2O (R08555, EC 4.2.1.126). Catalysed by N-acetylmuramic acid 6-phosphate etherase: PZL22_003810.
- 1-Aminocyclopropane-1-carboxylate <=> 2-Oxobutanoate. 1-Aminocyclopropane-1-carboxylate + H2O <=> 2-Oxobutanoate + Ammonia (R00997, EC 3.5.99.7). Catalysed by 1-aminocyclopropane-1-carboxylate deaminase: PZL22_005498.
- Lactosylceramide <=> Globotriaosylceramide. H2O + Globotriaosylceramide <=> D-Galactose + Lactosylceramide (R05961, EC 3.2.1.22). Catalysed by alpha-galactosidase: PZL22_000766, PZL22_000771.
- Globotriaosylceramide <=> Globoside. H2O + Globoside <=> N-Acetyl-D-galactosamine + Globotriaosylceramide (R05963, EC 3.2.1.52). Catalysed by hexosaminidase: PZL22_000086.
- GM3 <=> GM2. GM2 + H2O <=> GM3 + N-Acetyl-D-galactosamine (R06004, EC 3.2.1.52). Catalysed by hexosaminidase: PZL22_000086.
- Pectate <=> 4-(4-Deoxy-alpha-D-gluc-4-enuronosyl)-D-galacturonate. Pectate <=> 4-(4-Deoxy-alpha-D-gluc-4-enuronosyl)-D-galacturonate + Pectate (R02361, EC 4.2.2.2). Catalysed by pectate lyase: PZL22_001408, PZL22_005477.
- 5-Dehydro-4-deoxy-D-glucuronate <=> (4S)-4,6-Dihydroxy-2,5-dioxohexanoate (R04383, EC 5.3.1.17). Catalysed by 4-deoxy-L-threo-5-hexosulose-uronate ketol-isomerase: kduI (PZL22_000180), kduI (PZL22_005761).
- 4-Deoxy-L-threo-hex-4-enopyranuronate <=> 5-Dehydro-4-deoxy-D-glucuronate (R13196, EC 4.2.99.25). Catalysed by unsaturated pyranuronate lyase: PZL22_000178.
- CDP-diacylglycerol <=> Phosphatidylglycerophosphate. CDP-diacylglycerol + sn-Glycerol 3-phosphate <=> CMP + Phosphatidylglycerophosphate (R01801, EC 2.7.8.5). Catalysed by CDP-diacylglycerol---glycerol-3-phosphate 3-phosphatidyltransferase: pgsA (PZL22_004788).
- Cardiolipin <=> Phosphatidylglycerol. 2 Phosphatidylglycerol <=> Cardiolipin + Glycerol (R07390, EC 2.7.8.-). Catalysed by cardiolipin synthase A/B: PZL22_001681.
- Cardiolipin <=> Phosphatidylglycerol. Phosphatidylglycerol + Phosphatidylethanolamine <=> Cardiolipin + Ethanolamine (R11062, EC 2.7.8.-). Catalysed by cardiolipin synthase C: PZL22_004872.
- D-Glucose 6-phosphate <=> D-Glucose. ATP + D-Glucose <=> ADP + D-Glucose 6-phosphate (R00299, EC 2.7.1.2). Catalysed by glucokinase: PZL22_003773.
- D-Glucose 6-phosphate <=> D-Fructose 6-phosphate (R00771, EC 5.3.1.9). Catalysed by glucose-6-phosphate isomerase: pgi.
- D-Glucose 6-phosphate <=> 1D-myo-Inositol 3-phosphate (R07324, EC 5.5.1.4). Catalysed by myo-inositol-1-phosphate synthase: PZL22_001019.
- D-Ornithine <=> 5-Amino-2-oxopentanoic acid. D-Ornithine + 2-Oxo acid <=> 5-Amino-2-oxopentanoic acid + D-Amino acid (R02459, EC 2.6.1.21). Catalysed by D-alanine transaminase: PZL22_001624, PZL22_005685.
- Lactosylceramide <=> Glucosylceramide. Lactosylceramide + H2O <=> Glucosylceramide + D-Galactose (R03355, EC 3.2.1.23). Catalysed by beta-galactosidase: PZL22_000779.
- Lactosylceramide sulfate <=> Gangliotriaosylceramide-II3 sulfate. Gangliotriaosylceramide-II3 sulfate + H2O <=> Lactosylceramide sulfate + N-Acetyl-D-galactosamine (R12963, EC 3.2.1.52). Catalysed by hexosaminidase: PZL22_000086.
- Glutathione <=> Cys-Gly. Glutathione + H2O <=> Cys-Gly + L-Glutamate (R00494, EC 3.4.19.13). Catalysed by gamma-glutamyltranspeptidase / glutathione hydrolase: ggt (PZL22_000703).
- Cys-Gly <=> Glycine + L-Cysteine. Cys-Gly + H2O <=> L-Cysteine + Glycine (R00899, EC 3.4.11.1, 3.4.11.2). Catalysed by leucyl aminopeptidase: PZL22_003762, PZL22_004773; aminopeptidase N: pepN (PZL22_004645).
- Glutathione <=> (5-L-Glutamyl)-L-amino acid. Glutathione + L-Amino acid <=> Cys-Gly + (5-L-Glutamyl)-L-amino acid (R01262, EC 2.3.2.2). Catalysed by gamma-glutamyltranspeptidase / glutathione hydrolase: ggt.
- Glutathione <=> R-S-Glutathione. RX + Glutathione <=> Halide + R-S-Glutathione (R03522, EC 2.5.1.18). Catalysed by glutathione S-transferase: PZL22_000496, PZL22_000783, PZL22_001183, PZL22_001861, PZL22_002393, PZL22_002460, PZL22_003539, PZL22_003726, PZL22_003919, PZL22_003943, PZL22_004573, PZL22_004575, PZL22_004792, PZL22_005017, PZL22_005597.
- R-S-Glutathione <=> R-S-Cysteinylglycine. R-S-Glutathione + H2O <=> R-S-Cysteinylglycine + L-Glutamate (R03916, EC 2.3.2.2). Catalysed by gamma-glutamyltranspeptidase / glutathione hydrolase: ggt.
- R-S-Cysteinylglycine <=> S-Substituted L-cysteine. R-S-Cysteinylglycine + H2O <=> S-Substituted L-cysteine + Glycine (R04951, EC 3.4.11.1, 3.4.11.2). Catalysed by leucyl aminopeptidase: PZL22_003762, PZL22_004773; aminopeptidase N: pepN.
- Glutathione disulfide <=> Glutathione. 2 Glutathione + NADP+ <=> Glutathione disulfide + NADPH + H+ (R00115, EC 1.8.1.7). Catalysed by glutathione reductase (NADPH): gor (PZL22_002109).
- Glutathione <=> 5-Oxoproline + Cys-Gly. Glutathione <=> Cys-Gly + 5-Oxoproline (R11861, EC 4.3.2.7). Catalysed by glutathione-specific gamma-glutamylcyclotransferase: PZL22_002962.
- Glutathione disulfide <=> Glutathione. 2 Glutathione + ROOH <=> Glutathione disulfide + H2O + ROH (R12578, EC 1.11.1.27). Catalysed by glutaredoxin/glutathione-dependent peroxiredoxin: PZL22_004527.
- L-Fuculose 1-phosphate <=> Glycerone phosphate. L-Fuculose 1-phosphate <=> Glycerone phosphate + (S)-Lactaldehyde (R02262, EC 4.1.2.17). Catalysed by L-fuculose-phosphate aldolase: PZL22_001250, PZL22_002569.
- L-Fucose <=> L-Fucono-1,5-lactone. L-Fucose + NAD+ <=> L-Fucono-1,5-lactone + NADH + H+ (R08926, EC 1.1.1.122). Catalysed by D-threo-aldose 1-dehydrogenase: PZL22_003629, PZL22_004966.
- Nitroalkane <=> Nitrite. Ethylnitronate + Oxygen + Reduced FMN <=> Acetaldehyde + Nitrite + FMN + H2O (R00025, EC 1.13.12.16). Catalysed by nitronate monooxygenase: PZL22_004109.
- Peptide <=> L-Proline. Peptide + H2O <=> L-Proline + Peptide (R00135, EC 3.4.11.5). Catalysed by proline iminopeptidase: pip (PZL22_004733).
- (R)-Malate <=> Pyruvate. (R)-Malate + NAD+ <=> Pyruvate + CO2 + NADH + H+ (R00215, EC 1.1.1.83). Catalysed by tartrate dehydrogenase/decarboxylase / D-malate dehydrogenase: PZL22_005229.
- 4-Carboxy-4-hydroxy-2-oxoadipate <=> Oxaloacetate. 4-Carboxy-4-hydroxy-2-oxoadipate <=> Oxaloacetate + Pyruvate (R00350, EC 4.1.3.17). Catalysed by 4-hydroxy-4-methyl-2-oxoglutarate aldolase: PZL22_002018.
- 4-Hydroxy-2-oxoglutarate <=> Glyoxylate. 4-Hydroxy-2-oxoglutarate <=> Pyruvate + Glyoxylate (R00470, EC 4.1.3.42). Catalysed by 2-dehydro-3-deoxyphosphogluconate aldolase / (4S)-4-hydroxy-2-oxoglutarate aldolase: PZL22_003200.
- L-Asparagine <=> L-Aspartate. ATP + L-Aspartate + L-Glutamine + H2O <=> AMP + Diphosphate + L-Asparagine + L-Glutamate (R00578, EC 6.3.5.4). Catalysed by asparagine synthase (glutamine-hydrolysing): asnB (PZL22_000572), PZL22_001241.
- ITP <=> IMP. ITP + H2O <=> IMP + Diphosphate (R00720, EC 3.6.1.66). Catalysed by XTP/dITP diphosphohydrolase: rdgB; nucleoside triphosphate diphosphatase: mazG.
- ITP <=> IDP. ATP + IDP <=> ADP + ITP (R00722, EC 2.7.4.6). Catalysed by nucleoside-diphosphate kinase: ndk.
- Ethanol <=> Acetaldehyde. Ethanol + NADP+ <=> Acetaldehyde + NADPH + H+ (R00746, EC 1.1.1.2). Catalysed by alcohol dehydrogenase (NADP+): PZL22_002994.
- Ethanol <=> Acetaldehyde. Ethanol + NAD+ <=> Acetaldehyde + NADH + H+ (R00754, EC 1.1.1.1). Catalysed by alcohol dehydrogenase: PZL22_004587; S-(hydroxymethyl)glutathione dehydrogenase / alcohol dehydrogenase: PZL22_000948, PZL22_001553.
- Mannitol <=> D-Fructose. Mannitol + NAD+ <=> D-Fructose + NADH + H+ (R00868, EC 1.1.1.67). Catalysed by mannitol 2-dehydrogenase: PZL22_002773.
- D-Sorbitol <=> D-Fructose. D-Sorbitol + NAD+ <=> D-Fructose + NADH + H+ (R00875, EC 1.1.1.-). Catalysed by galactitol 2-dehydrogenase / sorbitol dehydrogenase: PZL22_002774.
- D-Ribose <=> D-Ribose 5-phosphate. ATP + D-Ribose <=> ADP + D-Ribose 5-phosphate (R01051, EC 2.7.1.15). Catalysed by ribokinase: PZL22_004034.
- O-Acetyl-L-homoserine <=> L-Homocysteine. O-Acetyl-L-homoserine + Hydrogen sulfide <=> L-Homocysteine + Acetate (R01287, EC 2.5.1.49). Catalysed by O-acetylhomoserine (thiol)-lyase: PZL22_004868.
- Acyl-[acyl-carrier protein] <=> trans-2,3-Dehydroacyl-[acyl-carrier protein]. Acyl-[acyl-carrier protein] + NADP+ <=> trans-2,3-Dehydroacyl-[acyl-carrier protein] + NADPH + H+ (R01404, EC 1.3.1.10). Catalysed by enoyl-[acyl-carrier protein] reductase I: fabI.
- 5-Methylcytosine <=> Thymine. 5-Methylcytosine + H2O <=> Thymine + Ammonia (R01411, EC 3.5.4.1). Catalysed by cytosine/creatinine deaminase: PZL22_000905, PZL22_005623.
- 1,4-beta-D-Xylan <=> D-Xylose. D-Xylose + 1,4-beta-D-Xylan <=> 1,4-beta-D-Xylan + H2O (R01433, EC 3.2.1.37). Catalysed by xylan 1,4-beta-xylosidase: PZL22_002167.
- D-Xylonate <=> 2-Dehydro-3-deoxy-D-xylonate. D-Xylonate <=> 2-Dehydro-3-deoxy-D-xylonate + H2O (R02429, EC 4.2.1.82). Catalysed by xylonate dehydratase: PZL22_005774.
- D-Xylose <=> D-Xylulose (R01432, EC 5.3.1.5). Catalysed by xylose isomerase: xylA.
- Cob(I)alamin <=> Cobamide coenzyme. ATP + Cob(I)alamin <=> Triphosphate + Cobamide coenzyme (R01492, EC 2.5.1.17). Catalysed by cob(I)alamin adenosyltransferase: PZL22_002943; cob(I)alamin adenosyltransferase: cobO.
- Deoxycytidine <=> dCMP. dCMP + H2O <=> Deoxycytidine + Orthophosphate (R01664, EC 3.1.3.5, 3.1.3.89). Catalysed by 5'/3'-nucleotidase: surE; 5'-nucleotidase: PZL22_004721; 5'-nucleotidase / UDP-sugar diphosphatase: PZL22_003106.
- Pyridoxal <=> Pyridoxine. Pyridoxine + NADP+ <=> Pyridoxal + NADPH + H+ (R01708, EC 1.1.1.65). Catalysed by pyridoxine 4-dehydrogenase: PZL22_004887.
- Pyridoxal <=> Pyridoxamine. Pyridoxamine + H2O + Oxygen <=> Pyridoxal + Ammonia + Hydrogen peroxide (R01710, EC 1.4.3.5). Catalysed by pyridoxamine 5'-phosphate oxidase: pdxH.
- Pyridoxal <=> Pyridoxine. Pyridoxine + Oxygen <=> Pyridoxal + Hydrogen peroxide (R01711, EC 1.4.3.5). Catalysed by pyridoxamine 5'-phosphate oxidase: pdxH.
